One subsystem of C_beijerinckii_13821 (DriesClose/Validation-PaRMMoSaHN), a genome-scale metabolic model of an organism or community that the file does not name: 11 reactions and 10 genes.

1. D-glucuronate aldose-ketose-isomerase, EC 5.3.1.12
   Glucuronate <=> D-Fructuronate  (cytosol)
   Genes: EGBHEG_00405 or EGBHEG_07780 or EGBHEG_11005 or EGBHEG_26350

2. D-glucuronate aldose-ketose-isomerase, EC 5.3.1.12
   beta-D-Glucuronic acid <=> D-Fructuronate  (cytosol)
   Genes: EGBHEG_00405 or EGBHEG_07780 or EGBHEG_11005 or EGBHEG_26350

3. D-altronate hydro-lyase (2-dehydro-3-deoxy-D-gluconate-forming), EC 4.2.1.7
   D-Altronate => H2O + 2-keto-3-deoxygluconate  (cytosol)
   Genes: EGBHEG_00440

4. ATP:2-dehydro-3-deoxy-D-gluconate 6-phosphotransferase, EC 2.7.1.178, 2.7.1.45
   ATP + 2-keto-3-deoxygluconate => H+ + ADP + 2-Keto-3-deoxy-6-phosphogluconate  (cytosol)
   Genes: EGBHEG_24955

5. 2-dehydro-3-deoxy-D-gluconate-6-phosphate D-glyceraldehyde-3-phosphate-lyase, EC 4.1.2.55, 4.1.2.14
   2-Keto-3-deoxy-6-phosphogluconate <=> Pyruvate + Glyceraldehyde3-phosphate  (cytosol)
   Genes: EGBHEG_02245

6. 2-dehydro-3-deoxy-D-galactonate-6-phosphate D-glyceraldehyde-3-phosphate-lyase (pyruvate-forming), EC 4.1.2.55, 4.1.2.14
   2-Dehydro-3-deoxy-D-galactonate 6-phosphate <=> Pyruvate + Glyceraldehyde3-phosphate  (cytosol)
   Genes: EGBHEG_02245

7. D-4-Hydroxy-2-oxoglutarate glyoxylate-lyase, EC 4.1.2.55, 4.1.2.14
   (2R)-2-hydroxy-4-oxopentanedioate <=> Pyruvate + Glyoxalate  (cytosol)
   Genes: EGBHEG_06090

8. ATP:2-dehydro-3-deoxy-D-gluconate 6-phosphotransferase, EC 2.7.1.178, 2.7.1.45
   ATP + 2-keto-3-deoxygluconate => H+ + ADP + 2-Dehydro-3-deoxy-D-galactonate 6-phosphate  (cytosol)
   Genes: EGBHEG_24955

9. D-Galacturonate aldose-ketose-isomerase, EC 5.3.1.12
   D-Galacturonate <=> D-Tagaturonate  (cytosol)
   Genes: EGBHEG_00405 or EGBHEG_07780 or EGBHEG_11005 or EGBHEG_26350

10. D-Altronate:NAD+ 3-oxidoreductase, EC 1.1.1.58
   NAD + D-Altronate <=> H+ + NADH + D-Tagaturonate  (cytosol)
   Genes: EGBHEG_00410 or EGBHEG_00435

11. D-Galacturonate aldose-ketose-isomerase, EC 5.3.1.12
   galacturonate <=> D-Tagaturonate  (cytosol)
   Genes: EGBHEG_00405 or EGBHEG_07780 or EGBHEG_11005 or EGBHEG_26350

Subsystem: D-galacturonate degradation I